One subsystem of 553190.4 (emmamglass/bacterialvaginosis_interactions), a genome-scale metabolic model of Gardnerella vaginalis 409-05: 8 reactions and 6 genes.
The model file names no subsystems; reactions are grouped by the subsystem or pathway that their identifiers have in BiGG, VMH, KEGG or MetaCyc, so a group may be only a fragment of its pathway.
Identifiers like gva:HMPREF0424_1105 are KEGG genes, often of other species, which seem to stand in for this genome's matching genes.

reaction | equation | compartment | EC | gene rule | PMID
Udp-N-Acetylmuramoyl-L-Alanyl-D-Glutamyl-L-Lysine:Alanyl-D-Alanine Ligase (Adp-Forming) | UDP-N-acetylmuramoyl-L-alanyl-D-glutamyl-L-lysine + ATP + Ala-Ala ⇌ UDP-N-acetylmuramoyl-L-alanyl-D-glutamyl-L-lysyl-D-alanyl-D-alanine + ADP + Phosphate + H+ | cytosol | 6.3.2.10 | gva:HMPREF0424_1105 or slac:SKTS_14590 | -
Undecaprenyl-diphosphate phosphohydrolase | Bactoprenyl diphosphate + H2O → Undecaprenylphosphate + Phosphate + 2 H+ | cytosol | 3.6.1.27 | slu:KE3_1649 | -
Udpmurac(Oyl-L-Ala-D-Gamma-Glu-L-Lys-D-Ala-D-Ala):Undecaprenyl-Phosphate Phospho-N-Acetylmuramoyl-Pentapeptide-Transferase | UDPMurAc(oyl-L-Ala-D-gamma-Glu-L-Lys-D-Ala-D-Ala) + Undecaprenylphosphate ⇌ MurAc(oyl-L-Ala-D-gamma-Glu-L-Lys-D-Ala-D-Ala)-diphospho- undecaprenol + UMP | cytosol | 2.7.8.13 | gva:HMPREF0424_1104 | -
Udp-N-Acetylmuramoyl-L-Alanyl-Gamma-D-Glutamyl-Meso-2,6-Diaminopimeloyl-D-Alanyl-D-Alanine:Undecaprenyl-Phosphate Phospho-N-Acetylmuramoyl-Pentapeptide-Transferase | Undecaprenylphosphate + UDP-N-acetylmuramoyl-L-alanyl-D-glutamyl-6-carboxy-L-lysyl-D-alanyl- D-alanine ⇌ UMP + Undecaprenyl-diphospho-N-acetylmuramoyl-L-alanyl-D-glutamyl-meso-2-6-diaminopimeloyl-D-alanyl-D-alanine | cytosol | 2.7.8.13 | gva:HMPREF0424_1104 | -
Udp-N-Acetyl-D-Glucosamine:Undecaprenyl-Diphospho-N-Acetylmuramoyl-L-Alanyl-Gamma-D-Glutamyl-Meso-2,6-Diaminopimeloyl-D-Alanyl-D-Alanine 4-Beta-N-Acetylglucosaminlytransferase | Undecaprenyl-diphospho-N-acetylmuramoyl-L-alanyl-D-glutamyl-meso-2-6-diaminopimeloyl-D-alanyl-D-alanine + UDP-N-acetylglucosamine ⇌ Undecaprenyl-diphospho-N-acetylmuramoyl--N-acetylglucosamine-L-ala-D-glu-meso-2-6-diaminopimeloyl-D-ala-D-ala + UDP | cytosol | 2.4.1.227 | gva:HMPREF0424_1101 or lxy:O159_16300 | -
Udp-N-Acetyl-D-Glucosamine:N-Acetyl-Alpha-D-Muramyl(Oyl-L-Ala-Gamma-D-Glu-L-Lys-D-Ala-D-Ala)-Diphosphoundecaprenol 4-Beta-N-Acetylglucosaminlytransferase | MurAc(oyl-L-Ala-D-gamma-Glu-L-Lys-D-Ala-D-Ala)-diphospho- undecaprenol + UDP-N-acetylglucosamine ⇌ Undecaprenyl-diphospho-N-acetylmuramoyl-(N-acetylglucosamine)-L-alanyl-gamma-D-glutamyl-L-lysyl-D-alanyl-D-alanine + UDP | cytosol | 2.4.1.227 | gva:HMPREF0424_1101 or lxy:O159_16300 | -
UDP-N-acetylmuramoyl-L-alanyl-D-glutamate:L-lysine ligase | ATP + L-Lysine + UDP-N-acetylmuramoyl-L-alanyl-D-glutamate → UDP-N-acetylmuramoyl-L-alanyl-gamma-D-glutamyl-L-lysine + ADP + Phosphate + H+ | cytosol | 6.3.2.7 | - | -
UDP-N-acetylmuramoyl-L-alanyl-D-glutamyl-L-lysine:alanyl-D-alanine | ATP + Ala-Ala + UDP-N-acetylmuramoyl-L-alanyl-gamma-D-glutamyl-L-lysine → UDPMurAc(oyl-L-Ala-D-gamma-Glu-L-Lys-D-Ala-D-Ala) + ADP + Phosphate + H+ | cytosol | 6.3.2.10 | - | -

Genes: gva:HMPREF0424_1101, lxy:O159_16300, gva:HMPREF0424_1105, slac:SKTS_14590, slu:KE3_1649, gva:HMPREF0424_1104

Subsystem: Peptidoglycan biosynthesis